One subsystem of AGORA2 Streptococcus agalactiae GB00543, a genome-scale metabolic model of Streptococcus agalactiae GB00543, version 2.01: 477 reactions and 121 genes.

1. Demand for ATP, Cytosolic
   ATP + Water -> ADP + proton + hydrogenphosphate  (cytosol)
   MetaNetX MNXR892

2. DNA replication
   -> DNA replication  (cytosol)
   Genes: (WP_001152975.1 or SAG0326_RS111205) and SAG0326_RS112205 and unknown gene and SAG0326_RS119265 and SAG0326_RS114165 and (SAG0326_RS118635 or WP_000246611.1) and (SAG0326_RS118190 or QOR44_RS03030 [WP_001106189.1] or gyrB [WP_000134196.1]) and (WP_000734875.1 or WP_000196869.1 or SAG0326_RS116175) and SAG0326_RS111900 and (dnaA [WP_000138202.1] or SAG0326_RS114475) and SAG0326_RS111605 and SAG0326_RS120035 and SAG0326_RS121200 and unknown gene and (QOR44_RS07790 [WP_000351869.1] or SAG0326_RS116685) and SAG0326_RS119270 and SAG0326_RS117205 and SAG0326_RS119335 and (SAG0326_RS115020 or SAG0326_RS111300) and SAG0326_RS111705 and SAG0326_RS116795 and (SAG0326_RS116680 or WP_000221690.1) and SAG0326_RS114470

3. Protein biosynthesis
   -> Protein biosynthesis  (cytosol)
   Genes: SAG0326_RS115830 and (SAG0326_RS117405 or SAG0326_RS113040) and SAG0326_RS112990 and SAG0326_RS113095 and SAG0326_RS112995 and SAG0326_RS117015 and SAG0326_RS118485 and SAG0326_RS116580 and SAG0326_RS113070 and SAG0326_RS119570 and SAG0326_RS113030 and SAG0326_RS117200 and SAG0326_RS115570 and SAG0326_RS111255 and SAG0326_RS113015 and SAG0326_RS114070 and SAG0326_RS113035 and SAG0326_RS114665 and SAG0326_RS111795 and SAG0326_RS113880 and SAG0326_RS113145 and SAG0326_RS111500 and SAG0326_RS113105 and SAG0326_RS113025 and SAG0326_RS114775 and SAG0326_RS118490 and SAG0326_RS113060 and SAG0326_RS114770 and SAG0326_RS116185 and SAG0326_RS113005 and SAG0326_RS112985 and SAG0326_RS117875 and SAG0326_RS117485 and SAG0326_RS114795 and SAG0326_RS117480 and SAG0326_RS120360 and SAG0326_RS114345 and SAG0326_RS117010 and SAG0326_RS115950 and SAG0326_RS112980 and unknown gene and SAG0326_RS114415 and SAG0326_RS114315 and SAG0326_RS115955 and SAG0326_RS115565 and SAG0326_RS113020 and SAG0326_RS115890 and SAG0326_RS112080 and SAG0326_RS114760 and SAG0326_RS117210 and SAG0326_RS113695 and SAG0326_RS113090 and SAG0326_RS111510 and SAG0326_RS113050 and SAG0326_RS113065 and SAG0326_RS112975 and SAG0326_RS114530 and SAG0326_RS114765 and SAG0326_RS112270 and SAG0326_RS113135 and unknown gene and SAG0326_RS121265 and SAG0326_RS118460 and SAG0326_RS113625 and SAG0326_RS112970 and SAG0326_RS118435 and SAG0326_RS113010 and (SAG0326_RS120040 or fmt [WP_000163893.1]) and SAG0326_RS114270 and SAG0326_RS117600 and SAG0326_RS114680 and SAG0326_RS118935 and SAG0326_RS113000 and SAG0326_RS115880 and SAG0326_RS113045 and SAG0326_RS117020 and SAG0326_RS113055

4. RNA transcription
   -> RNA transcription  (cytosol)
   Genes: (SAG0326_RS116170 or rpoD [WP_000818341.1]) and SAG0326_RS113100 and (WP_000754611.1 or SAG0326_RS119830) and SAG0326_RS117890 and SAG0326_RS117885 and SAG0326_RS119685 and unknown genes and SAG0326_RS112230 and SAG0326_RS115735 and SAG0326_RS112225 and SAG0326_RS112210 and SAG0326_RS115800

Boundary reactions, cytosol, leaves the system: 5-deoxyribose; 5-Methylthio-D-ribose; Hydroquinone; Sodium; Biotin; 5-Deoxyadenosine; teichuronic acid (GlcA + GalNac, 45 repeating unit).

Boundary reactions, cytosol, both ways: 4,5-dihydroxy-2,3-pentanedione; Produced biomass; Peptidoglycan polymer (n-1 subunits); Sulfur.

Boundary reactions, extracellular space, both ways: 1-hydroxy S-ibuprofen; 1-hydroxy S-ibuprofen-glucuronide; 1-OH-midazolam-glucuronide; 1-OH-midazolam; meso-2,6-Diaminoheptanedioate; 2-hydroxy-atorvastatin-acid / ortho-hydroxy-atorvastatin acid; 2-hydroxy-atorvastatin-acyl-glucuronide; 2-hydroxy-atorvastatin-lactone / ortho-hydroxy-atorvastatin lactone; 2-hydroxy-atorvastatin-lactone-glucuronide; 2-hydroxy-S-ibuprofen; 2-hydroxy S-ibuprofen-glucuronide; 2-Hydroxycarbamazepine; 2-Hydroxy Carbamazepine Glucuronide; 2-Hydroxymetronidazole; 2-Hydroxymetronidazole Glucuronide; 3-hydroxy S-ibuprofen; 3-hydroxy S-ibuprofen-glucuronide; 3-methoxy-acetaminophen; 3-Hydroxycarbamazepine; 3-Hydroxy Carbamazepine Glucuronide; 3-Hydroxydesloratadine; 3-Hydroxydesloratadine Glucuronide; 3-Hydroxy N-Desethylamiodarone (3-Hydroxy_MDEA) (M8); 3-Hydroxy N-Desethylamiodarone Glucuronide (3-Hydroxy_MDEA_Glc) (M15); 3-Hydroxymorphinan; 3-Hydroxymorphinan O-Glucuronide; 4-Amino-5-hydroxymethyl-2-methylpyrimidine; 4-Dehydroxytempol; 4-Dehydroxytempol 1-O-Glucuronide; 4-OH-midazolam-glucuronide; 4-Hydroxydiclofenac; 4-Hydroxydiclofenac Glucuronide; 4-Hydroxybenzyl Ketoprofen; 4-Hydroxybenzyl Ketoprofen Glucuronide; 4-Hydroxy Levamisole (M1); 4-Hydroxy Levamisole Glucuronide; 4-Hydroxymethamphetamine; 4-Hydroxymethamphetamine Glucuronide; 4-Hydroxypropanolol; 4-Hydroxypropranolol Glucuronide; 4-Hydroxytriazolam; 4-Hydroxy Triazolam Glucuronide; 4-Hydroxyvoriconazole; 4-Hydroxyvoriconazole Glucuronide; 4-OH-midazolam; 5-Hydroxy-Sulfapyridine; 5-Hydroxy-Sulfapyridine-O-Glucuronide; 5-hydroxy-fluvastatin; 5-hydroxy-fluvastatin-glucuronide; 6-beta-OH-gliclazide; 6-beta-OH-gliclazide-glucuronide; 6-hydroxy-fluvastatin; 6-hydroxy-fluvastatin-glucuronide; 7-Aminoclonazepam; 7-beta-OH-gliclazide; 7-beta-OH-gliclazide-glucuronide; 7-hydroxy-Efavirenz; 7-hydroxy-Efavirenz Glucuronide; 8,14-Dihydroxyefavirenz; 8,14-Dihydroxyefavirenz Glucuronide; 8-hydroxy-Efavirenz; 8-hydroxy-Efavirenz Glucuronide; chenodeoxycholate; N-Hydroxylated Phenacetin; N-Hydroxylated Phenacetin Glucuronide; R-6-Hydroxywarfarin; R-6-Hydroxywarfarin Glucuronate; R-7-Hydroxywarfarin; R-7-Hydroxy Warfarin Glucuronate; R-8-Hydroxywarfarin; R-8-Hydroxywarfarin Glucuronate; S-4-Hydroxywarfarin; S-4-Hydroxywarfarin Glucuronate; S-6-Hydroxywarfarin; S-6-Hydroxywarfarin Glucuronate; Acetate; Acetyl 4-Aminobenzoylglycine; Acetyl 4-Aminobenzoylglycine Glucuronide; Acetaldehyde; N-acetyl-D-glucosamine; acetaminophen/ paracetamol; Acetaminophen Glucuronide; Acetaminophen glucuronide; N-acetylneuraminate; (R)-Acetoin; Adenine; Adenosylcobalamin; L-alanine; L-alanyl-L-aspartate; L-alanyl-L-glutamine; L-alanyl-L-glutamate; L-alanylglycine; L-alanyl-L-histidine; L-alanyl-L-leucine; L-alanyl-L-threonine; 4-Hydroxyalprazolam; 4-Hydroxyalprazolam Glucuronide; Alpha-Hydroxyalprazolam; Alpha-Hydroxyalprazolam Glucuronide; Desmethylalfentanil (AM14); Desmethylalfentanil Glucuronide (AM14 Glucuronide); AM1c (cyclosporine); AM1c-glucuronide (cyclosporine); N-(4-Hydroxyphenyl)Propanamide (AM5); N-(4-Hydroxyphenyl)Propanamide Glucuronide (AM5 Glucuronide); Desmethylnoralfentanil (AM6); Desmethylnoralfentanil Glucuronide (AM6 Glucuronide); Amiodarone; Carboxylamiodarone (M12); Carboxylamiodarone Glucuronide (M19); Amiodarone Glucuronide (M16); 4-Aminobenzoylglycine; 4-Aminobenzoylglycine Glucuronide; Oxidation Product Of M3 M6; Amantadine M6 Glucuronide; 7-Amino Nitrozepam; L-arabinose; Arbutin; L-arginine; Arsenobetaine; L-asparagine; L-aspartate; atorvastatin-acid; atorvastatin-acyl-glucuronide / G2; atorvastatin-ether-glucuronide -G1; atorvastatin-lactone; atorvastatin-lactone-ether-glucuronide / G3; (Bis-(P-Hydroxyphenyl)-Pyridyl-2-Methane; Bis-(P-Hydroxy-Phenyl)-Pyridyl-2-Methane Glucuronide; BILR 355; BILR M10; BILR M12; BILR M14; BILR M15; BILR M16; BILR M7; Bosentan; Bosentan Glucuronide; Biotin; benzoate; Benzoic Acid Glucuronide; calcium(2+); S-carboxy ibuprofen; S-carboxy ibuprofen glucuronide; Carbamazepine; Carbamazepine Glucuronide; Cadmium; CD6168; CD6168 Glucuronide; cellobiose.

Boundary reactions, extracellular space, both ways: L-cysteinylglycine; Chloramphenicol; Chloramphenicol 3-Glucuronide; Choline; Cholate; Choline sulfate; Citrate; Chloride; Celecoxib; Carboxycelecoxib; Carboxycelecoxib Glucuronide; Celecoxib Glucuronide; Clopidogrel Carboxylic Acid; Clopidogrel Acyl-Beta-D-Glucuronide; Carbon dioxide; Co2+; L-Carnitine; cerivastatin-M1; cerivastatin-M23; crotonobetaine; Cu2+; cerivastatin-M1-glucuronide; cerivastatin-M23-glucuronide; L-cysteine; Clonazepam; Deaminated Amiodarone (M5); Deaminated Amiodarone Glucuronide (M14); Diclofenac; Diclofenac Acyl Glucuronide; deoxycholic acid; Di-N-Desethylamiodarone (DDEA); Di-N-Desethylamiodarone Glucuronide Conjugate (DDEA_Glc); Desmethylastemizole; Desmethylastemozole Glucuronide; Gemcitabine; 2,2-Difluorodeoxyuridine; glycochenodeoxycholate; 1,4-Dihydroxy-2-naphthoate; Diacetyl; Digoxin; Digoxin 16-Glucuronide; Deleobuvir; Deleobuvir Glucuronide; 5-O-Desmethyl Donepezil; 6-O-Desmethyldonepezil; Donepezil Metabolite M11; Donepezil Metabolite M12; Donepezil Metabolite M13; Donepezil Metabolite M14; Donepezil Metabolite M9; Etravarine Dihydroxylated (M4, M5, M6); Etravarine Dihydroxylated Glucuronide; Dihydroxyvoriconazole; Dihydroxyvoriconazole Glucuronide; 2-deoxy-D-ribose; Dextrorphan; Dextrorphan O-Glucuronide; Efavirenz; Efavirenz Glucuronide; Eltrombopag; Eltrombopag Glucuronide (M2); Eltrombopag M3 (Glucuronide Conjugate); Eltrombopag M4 (Glucuronide Conjugate); Estradiol c; Estriol c; Estrone cytosol; Ethanol; Ezetimibe; Ezetimibe Glucuronide; Fe2+; Fe3+; Ferrichrome; Formate; D-Fructose; fluvastatin; fluvstatin-glucuronide; des-isopropyl-dihydro-fluvastatin-tetranor; des-isopropyl-dihydro-fluvastatin-tetranor-glucuronide; D-Galactose; galactitol; D-Glucosamine; gamma-butyrobetaine; glycocholate; glucuronide-conjugate of 3-methoxy-acetaminophen; D-glucose; D-glucuronate; L-glutamine; Galantamine; Galantamine Glucuronide; L-glutamate; Glycine; Glycyl-L-asparagine; Glycyl-L-aspartate; glycine betaine; Glycerol; Glycerol 3-phosphate; Gly-Cys; Glycyl-L-glutamine; Glycyl-L-glutamate; Glycylleucine; Glycyl-L-methionine; Glycylphenylalanine; Glycylproline; Glycyl-L-tyrosine; Gemfibrozil; Gemfibrozil 1-O-Beta-Glucuronide; Gemfibrozil M1 (4-Ring Hydroxylated Metabolite); Gemfibrozil M2 (Benzyl Alcohol Metabolite); Gemfibrozil M3 (Benzoic Acid Metabolite); M3 Glucuronide; M2 Glucuronide; M1 Glucuronide; glucuronide-thiomethyl-acetaminophen conjugate; proton; Water; Hydrogen sulfide; Hg2+; L-histidine; Hesperetin; Hesperetin 3,7-Diglucuronide; Hesperetin 3-O-Glucuronide (Aglycone Of Hesperidin); Hesperetin 3-O-Sulfate; Hesperetin 3-O-Glucuronide 7-Sulfate; Hesperetin 7-O-Glucuronide (Aglycone Of Hesperidin); Hesperetin 7-O-Sulfate; Hesperetin 7-O-Glucuronide 3-Sulfate; ibuprofen-S; ibuprofen acyl glucuronide; L-isoleucine; Indomethacin; Indomethacin Glucuronide; Indinavir; Indanyl Glucuronide M1; Isosorbide 5-Mononitrate; Isosorbide 5-Mononitrate 2-Beta-D-Glucuronide; potassium; Ketoprofen (2-(3-Benzoylphenyl)Propionic Acid); Ketoprofen Glucuronide; D-lactate; L-lactate; L-leucine; Losartan-E3174/ losartan-M6; Losartan; Losartan-N1-glucuronide; Losartan-M4 (glucuronide derivative); Losartan-N2-glucuronide / Losartan-M7; L-lysine; Maltose; Maltohexaose; maltotriose.

Boundary reactions, extracellular space, both ways: D-Mannose; Midazolam; Midazolam Glucuronide; Midazolam-Glucuronide; D-Methionine; L-methionine; L-methionyl-L-alanine; L-methionine-R-sulfoxide; L-Methionine Sulfoxide; magnesium; Misonidazole; Misonidazole Glucuronide; Mn2+; D-Mannitol; Menaquinone 7; Menaquinone 8; Morphine; Morphine 3-Glucuronide; Morphine 6-Glucuronide; Metronidazole; Metronidazole Beta-D-Glucuronide; Sodium; Nicotinate; Nitrosochloramphenicol; Ammonium; Nisoldipine (M5); Nisoldipine (M5) Glucuronide; Norverapamil; Norverapamil Glucuronide; Nitrazepam, Benzalin, Neozepam; O2; O-Desmethylepigalantamine; O-Desmethylepigalantamine Glucuronide; O-Desmethylgalantamine; O-Desmethylgalantamine Glucuronide; Etravarine Monohydroxylated (M1, M2, M3); Etravarine Monohydroxylated Glucuronide (M7); P-Hydroxyphenobarbital; Phenobarbital O-Glucuronide; Ornithine; Lead; L-phenylalanine; Protoheme; p-hydroxyphenylpropionic acid; 3-(3-Hydroxyphenyl)Propionate Glucuronide; Phenacetin Glucuronide; hydrogenphosphate; (R)-Pantothenate; L-proline; Probenecid; Probenecid Acyl Beta-D-Glucuronide; Prontosil; Prontosil Glucuronide; Propranolol; Propranolol Glucuronide; Paroxetine Mi; Paroxetine Mii; Paroxetine Mii Glucuronide; Paroxetine Mi Glucuronide; Putrescine; pitavastatin; pitavastatin-glucuronide; pullulan (n=1200 repeat units, alpha-1,4 and alph-1,6 bounds); pravastatin; pravastatin glucuronide; Ubiquinone-8; R406; Lactam N-Glucuronide Of R406; R529; Glucuronide R529; Regorafenib; Repaglinide; Repaglinide Acyl-Beta-D-Glucuronide; D-ribose; Riboflavin; SKF 104557 (N-Despropyl Ropinirole); SKF 104557 Carbamyl Glucuronide; SKF 96990; SKF 96990 Glucuronide; Hydroxy Ropinirole; SKF 89124 Glucuronide; rosuvastatin; rosuvastatin-glucuronide; Salicin; Sb-611855 (Intermediate Of M3); Sb_Y (Intermediate Of M4); D-glucitol; SCH 488128; SCH 57871; SCH 57871 Glucuronide; L-serine; Nw 1689 (N-Dealkylated Safinamide); Nw 1689 Acyl Glucuronide; Sulfathiazole; Sulfathiazole Glucuronide; simvastatin-acyl-glucuronide; 2-Sulfamoylacetylphenol; 2-Sulfamoylacetylphenol Glucuronide; simvastatin dihydroxy acid form; SN-38; SN38 glucuronide; sulfate; Spermidine; Sulfinpyrazone; Sulfinpyrazone Glucuronide; Sulfinpyrazone Sulfone; Sulfinpyrazone Sulfone Glucuronide; Sitagliptin; Sitagliptin M3 (Ether Glucuronide Conjugate Of A Hydroxylated Derivative); Sitagliptin M4 (N-Carbomyl Glucuronide Conjugate); Succinate; Sucrose; N-(2-Methyl-3-Chlorophenyl)-Anthranilic Acid; Taurine; taurocholate; taurochenodeoxycholate; Taurodeoxycholic acid; Troglitazone; Troglitazone Glucuronide; Thiamin; L-threonine; thiomethyl-sulphoxide-conjugate-acetaminophen; Tolfenamic Acid; Tolfenamic Acid 1A; Tolfenamic Acid 1B; Tolfenamic Acid 1X; Tolfenamic Acid 2; Tolfenamic Acid 2A; Tolfenamic Acid 3; Tolfenamic Acid 4; N-(2-Hydroxymethyl-3-Chlorophenyl)-Anthranilic Acid; N-(2-Hydroxymethyl-3-Chloro-4-Hydroxyphenyl)-Anthranilic Acid; N-(2-Formyl-3-Chlorophenyl) Anthranilic Acid; N-(2-Methyl-3- Chloro-4-Hydroxyphenyl)-Anthranilic Acid; Tolfenamic Acid M4A; N-(2-Methyl-3-Chloro-5-Hydroxyphenyl)-Anthranilic Acid; Tolfenamic Acid M5A; Tolfenamic Acid M5B; N-(2-Carboxy-3-Chlorophenyl)-Anthranilic Acid; N-(2-Methyl-3-Chloro-4-Metoxyphenyl)-Anthranilic Acid; Telmisartan; Telmisartan Glucuronide; thiomethyl-conjugate-acetaminophen; Tolcapone; Tolcapone N-Acetyl Amino Metabolite; Tolcapone N-Acetyl Amino Glucuronide; Tolcapone Amine Derivative; Tolcapone Amine Glucuronide; Tolcapone 3-Beta-D-Glucuronide; Tempol 1-O-Glucuronide And 4-O-Glucoside.

Boundary reactions, extracellular space, both ways: Tempol 4-O-Glucoside; Tempol 4-O-Glucuronide; Tempol Hydroxylamine; Trehalose; L-tryptophan; thiomethyl-sulphoxide-acetaminophen-glucuronide; L-tyrosine; uracil; Urea; L-valine; Xanthine; Zinc.

Subsystem: Exchange/demand reaction